GCA_000024265.1 (dienerlab/2026_strain_course): heterolactic fermentation
Organism: an organism or community that the file does not name
40 reactions and 9 genes.

1. 2-phospho-D-glycerate hydro-lyase (phosphoenolpyruvate-forming), EC 4.2.1.11
   2-Phospho-D-glycerate <-> H2O + Phosphoenolpyruvate  (cytosol)
   Genes: CP001726_1_2790

2. ATP:pyruvate 2-O-phosphotransferase, EC 2.7.1.40
   H+ + ADP + Phosphoenolpyruvate -> Pyruvate + ATP  (cytosol)
   Genes: CP001726_1_1113

3. (S)-Lactate:NAD+ oxidoreductase, EC 1.1.1.27
   NAD + L-Lactate <-> H+ + Pyruvate + NADH  (cytosol)
   Genes: CP001726_1_2249

4. GTP:pyruvate 2-O-phosphotransferase, EC 2.7.1.40
   H+ + Phosphoenolpyruvate + GDP -> Pyruvate + GTP  (cytosol)
   Genes: CP001726_1_1113

5. CTP:pyruvate 2-O-phosphotransferase, EC 2.7.1.40
   H+ + Phosphoenolpyruvate + CDP -> Pyruvate + CTP  (cytosol)
   Genes: CP001726_1_1113

6. UTP:pyruvate 2-O-phosphotransferase, EC 2.7.1.40
   H+ + UDP + Phosphoenolpyruvate -> Pyruvate + UTP  (cytosol)
   Genes: CP001726_1_1113

7. ITP:pyruvate 2-O-phosphotransferase, EC 2.7.1.40
   H+ + Phosphoenolpyruvate + IDP -> Pyruvate + ITP  (cytosol)
   Genes: CP001726_1_1113

8. dATP:pyruvate 2-O-phosphotransferase, EC 2.7.1.40
   H+ + Phosphoenolpyruvate + dADP -> Pyruvate + dATP  (cytosol)
   Genes: CP001726_1_1113

9. dGTP:pyruvate 2-O-phosphotransferase, EC 2.7.1.40
   H+ + Phosphoenolpyruvate + dGDP -> Pyruvate + dGTP  (cytosol)
   Genes: CP001726_1_1113

10. NTP:pyruvate O2-phosphotransferase, EC 2.7.1.40
   H+ + Phosphoenolpyruvate + NDP -> Pyruvate + NTP  (cytosol)
   Genes: CP001726_1_1113

11. Ethanol:NAD+ oxidoreductase, EC 1.1.1.1
   NAD + Ethanol <-> H+ + NADH + Acetaldehyde  (cytosol)
   Genes: CP001726_1_2472

12. acetaldehyde:NAD+ oxidoreductase (CoA-acetylating), EC 1.2.1.10
   NAD + CoA + Acetaldehyde <-> H+ + NADH + Acetyl-CoA  (cytosol)

13. acetyl-CoA:phosphate acetyltransferase, EC 2.3.1.8
   Phosphate + Acetyl-CoA <-> CoA + Acetylphosphate  (cytosol)
   Genes: CP001726_1_1724

14. D-glucose-6-phosphate aldose-ketose-isomerase, EC 5.3.1.9
   D-glucose-6-phosphate <-> D-fructose-6-phosphate  (cytosol)

15. beta-D-Glucose 6-phosphate ketol-isomerase, EC 5.3.1.9
   beta-D-Glucose 6-phosphate <-> D-fructose-6-phosphate  (cytosol)

16. Glycerol:NAD+ oxidoreductase, EC 1.1.1.21
   NAD + Glycerol <-> H+ + NADH + D-Glyceraldehyde  (cytosol)
   Genes: CP001726_1_1695 or CP001726_1_2472

17. D-Glyceraldehyde-3-phosphate:NAD+ oxidoreductase(phosphorylating), EC 1.2.1.12
   Phosphate + NAD + Glyceraldehyde3-phosphate <-> H+ + NADH + 1,3-Bisphospho-D-glycerate  (cytosol)
   Genes: CP001726_1_1776

18. ATP:3-phospho-D-glycerate 1-phosphotransferase, EC 2.7.2.3
   ATP + 3-Phosphoglycerate <-> ADP + 1,3-Bisphospho-D-glycerate  (cytosol)
   Genes: CP001726_1_1775

19. butanal:NAD+ oxidoreductase (CoA-acylating), EC 1.2.1.10
   NAD + CoA + Butanal <-> H+ + NADH + Butyryl-CoA  (cytosol)

20. 2-Phospho-D-glycerate 2,3-phosphomutase, EC 5.4.2.12
   2-Phospho-D-glycerate <-> 3-Phosphoglycerate  (cytosol)
   Genes: CP001726_1_1773

21. Retinol:NAD+ oxidoreductase, EC 1.1.1.1
   NAD + Retinol <-> H+ + NADH + Retinal  (cytosol)
   Genes: CP001726_1_2472

22. (R)-Mevalonate:NAD+ oxidoreductase, EC 1.1.1.1
   NADH + Mevaldate -> NAD + Mevalonic acid  (cytosol)
   Genes: CP001726_1_2472

23. Propane-1,3-diol:NAD+ 1-oxidoreductase, EC 1.1.1.202
   H+ + NADH + Propanal <-> NAD + Optal  (cytosol)
   Genes: CP001726_1_2472

24. Phenylethylalcohol:NAD+ oxidoreductase, EC 1.1.1.1
   NAD + 2-phenylethanol <-> H+ + NADH + alpha-Tolualdehyde  (cytosol)
   Genes: CP001726_1_2472

25. alpha-D-Glucose 6-phosphate ketol-isomerase, EC 5.3.1.9
   D-glucose-6-phosphate <-> beta-D-Glucose 6-phosphate  (cytosol)

26. 3-Mercaptolactate:NAD+ oxidoreductase, EC 1.1.1.27
   NAD + 3-Mercaptolactate <-> H+ + NADH + Mercaptopyruvate  (cytosol)
   Genes: CP001726_1_2249

27. 3-Phospho-D-erythronate hydro-lyase, EC 4.2.1.11
   3-Phospho-D-erythronate <-> H2O + Phosphoenol-4-deoxy-3-tetrulosonate  (cytosol)
   Genes: CP001726_1_2790

28. 4-Hydroxyphenylethanol:NAD+ oxidoreductase, EC 1.1.1.1
   NAD + Tyrosol <-> H+ + NADH + 4-Hydroxyphenylacetaldehyde  (cytosol)
   Genes: CP001726_1_2472

29. rxn03282, EC 1.1.1.1
   NAD + 5beta-Cholestane-3alpha,7alpha,26-triol <-> H+ + NADH + 3alpha,7alpha-Dihydroxy-5beta-cholestan-26-al  (cytosol)
   Genes: CP001726_1_2472

30. 3,4-Dihydroxyphenylethyleneglycol:NAD+ oxidoreductase, EC 1.1.1.1
   NAD + 3,4-Dihydroxyphenylethyleneglycol <-> H+ + NADH + 3,4-Dihydroxymandelaldehyde  (cytosol)
   Genes: CP001726_1_2472

31. 3-Methylbutanol:NAD(P) oxidoreductase, EC 1.1.1.1
   NAD + Isoamyl alcohol <-> H+ + NADH + 3-Methylbutanal  (cytosol)
   Genes: CP001726_1_2472

32. 1-hydroxymethylnaphthalene:NAD+ oxidoreductase, EC 1.1.1.1
   NAD + 1-Naphthalenemethanol <-> H+ + NADH + 1-Naphthaldehyde  (cytosol)
   Genes: CP001726_1_2472

33. (2-naphthyl)methanol:NAD+ oxidoreductase, EC 1.1.1.1
   NAD + (2-Naphthyl)methanol <-> H+ + NADH + 2-Naphthaldehyde  (cytosol)
   Genes: CP001726_1_2472

34. Trichloroethanol:NAD+ oxidoreductase, EC 1.1.1.1
   H+ + NADH + Chloral hydrate -> H2O + NAD + Trichloroethanol  (cytosol)
   Genes: CP001726_1_2472

35. alcophosphamide:NAD+ oxidoreductase, EC 1.1.1.1
   H+ + NADH + Aldophosphamide <-> NAD + Alcophosphamide  (cytosol)
   Genes: CP001726_1_2472

36. 2-phenyl-1,3-propanediol monocarbamate:NAD+ oxidoreductase, EC 1.1.1.1
   NAD + 2-Phenyl-1,3-propanediol monocarbamate <-> H+ + NADH + 3-Carbamoyl-2-phenylpropionaldehyde  (cytosol)
   Genes: CP001726_1_2472

37. 4-hydroxy-5-phenyltetrahydro-1,3-oxazin-2-one:NAD+ oxidoreductase, EC 1.1.1.1
   NAD + 4-Hydroxy-5-phenyltetrahydro-1,3-oxazin-2-one <-> H+ + NADH + 5-Phenyl-1,3-oxazinane-2,4-dione  (cytosol)
   Genes: CP001726_1_2472

38. trans-3-Chloro-2-propene-1-ol:NAD+ oxidoreductase, EC 1.1.1.1
   NAD + trans-3-Chloro-2-propene-1-ol <-> H+ + NADH + 3-Chloroallyl aldehyde  (cytosol)
   Genes: CP001726_1_2472

39. cis-3-Chloro-2-propene-1-ol:NAD+ oxidoreductase, EC 1.1.1.1
   NAD + cis-3-Chloro-2-propene-1-ol <-> H+ + NADH + cis-3-Chloroallyl aldehyde  (cytosol)
   Genes: CP001726_1_2472

40. alpha-D-Glucose 6-phosphate ketol-isomerase, EC 5.3.1.9
   6-O-phosphonato-alpha-D-glucopyranose <-> 6-O-phosphonato-beta-D-fructofuranose  (cytosol)

Genes: CP001726_1_1113, CP001726_1_1724, CP001726_1_2790, CP001726_1_2249, CP001726_1_2472, CP001726_1_1695, CP001726_1_1776, CP001726_1_1775, CP001726_1_1773